Cardiolipin Biosynthesis CL(10:0/12:0/a-17:0/a-17:0) (SMP0598569)

Organism: Rattus norvegicus
Category: Metabolite Pathway / Metabolic
Propagated by homology from SMP0176735

Description
Cardiolipin (CL) is an important component of the inner mitochondrial membrane where it constitutes about 20% of the total lipid composition. It is essential for the optimal function of numerous enzymes that are involved in mitochondrial energy metabolism (Wikipedia). Cardiolipin biosynthesis occurs mainly in the mitochondria, but there also exists an alternative synthesis route for CDP-diacylglycerol that takes place in the endoplasmic reticulum. This second route may supplement this pathway. All membrane-localized enzymes are coloured dark green in the image. First, dihydroxyacetone phosphate (or glycerone phosphate) from glycolysis is used by the cytosolic enzyme glycerol-3-phosphate dehydrogenase [NAD(+)] to synthesize sn-glycerol 3-phosphate. Second, the mitochondrial outer membrane enzyme glycerol-3-phosphate acyltransferase esterifies an acyl-group to the sn-1 position of sn-glycerol 3-phosphate to form 1-acyl-sn-glycerol 3-phosphate (lysophosphatidic acid or LPA). Third, the enzyme 1-acyl-sn-glycerol-3-phosphate acyltransferase converts LPA into phosphatidic acid (PA or 1,2-diacyl-sn-glycerol 3-phosphate) by esterifying an acyl-group to the sn-2 position of the glycerol backbone. PA is then transferred to the inner mitochondrial membrane to continue cardiolipin synthesis. Fourth, magnesium-dependent phosphatidate cytidylyltransferase catalyzes the conversion of PA into CDP-diacylglycerol. Fifth, CDP-diacylglycerol--glycerol-3-phosphate 3-phosphatidyltransferase synthesizes phosphatidylglycerophosphate (PGP). Sixth, phosphatidylglycerophosphatase and protein-tyrosine phosphatase dephosphorylates PGP to form phosphatidylglycerol (PG). Last, cardiolipin synthase catalyzes the synthesis of cardiolipin by transferring a phosphatidyl group from a second CDP-diacylglycerol to PG. It requires a divalent metal cation cofactor.

References
PMID 15057822, PMID 22673903, PMID 15489334, PMID 15632090